One subsystem of SRR9205541.asm1 (Gibbons-Lab/2021_microbiome_course_data), a genome-scale metabolic model of an organism or community that the file does not name: 5 reactions and 7 genes.
The model file names no subsystems; reactions are grouped by the subsystem or pathway that their identifiers have in BiGG, VMH, KEGG or MetaCyc, so a group may be only a fragment of its pathway.

1. Hydroxyacylglutathione hydrolase, EC 3.1.2.6
   H2O + (R)-S-Lactoylglutathione -> Reduced glutathione + H+ + D-Lactate  (cytosol)
   Genes: k141_48_134

2. Methylglyoxal synthase, EC 4.2.3.3
   Dihydroxyacetone phosphate -> Methylglyoxal + Phosphate  (cytosol)
   Genes: k141_65_214 (can also be spontaneous)

3. Aldose reductase (methylglyoxal), EC 1.1.1.-
   H+ + Methylglyoxal + NADPH -> Acetol cytosol + NADP+  (cytosol)
   Genes: k141_48_12 or k141_48_133 or k141_50_91 or k141_65_114

4. D-Lactaldehyde:NAD+ 1-oxidoreductase, EC 1.1.1.78, 1.1.1.79
   H+ + Methylglyoxal + NADH -> D-Lactaldehyde + NAD+  (cytosol)
   Genes: k141_50_91 or k141_65_114

5. Lacaldehyde reductase (R-propane-1,2-diol forming), EC 1.1.1.77
   H+ + D-Lactaldehyde + NADH <-> (R)-Propane-1,2-diol + NAD+  (cytosol)
   Genes: k141_30_23 or k141_50_91 or k141_65_114

Genes: k141_48_12, k141_48_133, k141_50_91, k141_65_114, k141_48_134, k141_30_23, k141_65_214

Subsystem: Methylglyoxal Metabolism